A KEGG organism pathway
Organism: Xanthomonas hortorum (Prokaryotes > Bacteria > other Gammaproteobacteria > Xanthomonas)
Derived from the reference map by orthology, which does not show that the pathway is active here.

[Reaction sequence 1]
1) Acetyl-CoA + Oxaloacetate <=> Citrate. Citrate + CoA <=> Acetyl-CoA + H2O + Oxaloacetate (R00351, EC 2.3.3.1, 2.3.3.5). Catalysed by citrate synthase: XJ27_20450; 2-methylcitrate synthase: XJ27_09525.
2) Citrate <=> cis-Aconitate. Citrate <=> cis-Aconitate + H2O (R01325, EC 4.2.1.3). Catalysed by aconitate hydratase 2 / 2-methylisocitrate dehydratase: XJ27_02930; aconitate hydratase A / 2-methylisocitrate dehydratase: XJ27_02915.
3) cis-Aconitate <=> Isocitrate. Isocitrate <=> cis-Aconitate + H2O (R01900, EC 4.2.1.3). Catalysed by aconitate hydratase 2 / 2-methylisocitrate dehydratase: XJ27_02930; aconitate hydratase A / 2-methylisocitrate dehydratase: XJ27_02915.
4) Isocitrate => Glyoxylate. Isocitrate <=> Succinate + Glyoxylate (R00479, EC 4.1.3.1). Catalysed by isocitrate/methylisocitrate lyase: XJ27_16965.
5) Acetyl-CoA + Glyoxylate <=> (S)-Malate. (S)-Malate + CoA <=> Acetyl-CoA + H2O + Glyoxylate (R00472, EC 2.3.3.9). Catalysed by malate synthase: XJ27_16960.
6) (S)-Malate <=> Oxaloacetate. (S)-Malate + NAD+ <=> Oxaloacetate + NADH + H+ (R00342, EC 1.1.1.37). Catalysed by malate dehydrogenase: XJ27_10400.

[Further reactions]
  Acetyl-CoA => Acetoacetyl-CoA. 2 Acetyl-CoA <=> CoA + Acetoacetyl-CoA (R00238, EC 2.3.1.9). Catalysed by acetyl-CoA C-acetyltransferase: XJ27_08320, XJ27_16745.
  Acetoacetyl-CoA => (R)-3-Hydroxybutanoyl-CoA. (R)-3-Hydroxybutanoyl-CoA + NADP+ <=> Acetoacetyl-CoA + NADPH + H+ (R01977, EC 1.1.1.36). Catalysed by acetoacetyl-CoA reductase: XJ27_05880, XJ27_19970.
  2-Phosphoglycolate => Glycolate. 2-Phosphoglycolate + H2O <=> Glycolate + Orthophosphate (R01334, EC 3.1.3.18). Catalysed by phosphoglycolate phosphatase: XJ27_12190, XJ27_18825, XJ27_20660.
  Hydrogen peroxide => Oxygen. 2 Hydrogen peroxide <=> Oxygen + 2 H2O (R00009, EC 1.11.1.6). Catalysed by catalase: XJ27_09130, XJ27_13810, XJ27_14010.
  Glyoxylate + L-Glutamate => 2-Oxoglutarate + Glycine. Glycine + 2-Oxoglutarate <=> Glyoxylate + L-Glutamate (R00372, EC 2.6.1.-). Catalysed by 2-aminoadipate transaminase: XJ27_02815.
  Glyoxylate => Glycine. L-Alanine + Glyoxylate <=> Pyruvate + Glycine (R00369, EC 2.6.1.-). Catalysed by 2-aminoadipate transaminase: XJ27_02815.
  Glycine => L-Serine. 5,10-Methylenetetrahydrofolate + Glycine + H2O <=> Tetrahydrofolate + L-Serine (R00945, EC 2.1.2.1). Catalysed by glycine hydroxymethyltransferase: glyA (XJ27_11655).
  Hydroxypyruvate => D-Glycerate. D-Glycerate + NAD+ <=> Hydroxypyruvate + NADH + H+ (R01388, EC 1.1.1.81). Catalysed by glyoxylate/hydroxypyruvate/2-ketogluconate reductase: XJ27_07265.
  Hydroxypyruvate => D-Glycerate. D-Glycerate + NADP+ <=> Hydroxypyruvate + NADPH + H+ (R01392, EC 1.1.1.79, 1.1.1.81). Catalysed by glyoxylate/hydroxypyruvate/2-ketogluconate reductase: XJ27_07265.
  Glycine => Ammonia. Glycine + Tetrahydrofolate + NAD+ <=> 5,10-Methylenetetrahydrofolate + Ammonia + CO2 + NADH + H+ (R01221, EC 1.4.1.27). Catalysed by glycine cleavage system P protein (glycine dehydrogenase): XJ27_09110; dihydrolipoyl dehydrogenase: XJ27_00990, XJ27_12380; glycine cleavage system T protein (aminomethyltransferase): gcvT (XJ27_21870); glycine cleavage system H protein: XJ27_21875.
  Glycolate <=> Glyoxylate. Glycolate + NADP+ <=> Glyoxylate + NADPH + H+ (R00465, EC 1.1.1.79). Catalysed by glyoxylate/hydroxypyruvate/2-ketogluconate reductase: XJ27_07265.
  L-Glutamate => L-Glutamine. ATP + L-Glutamate + Ammonia <=> ADP + Orthophosphate + L-Glutamine (R00253, EC 6.3.1.2). Catalysed by glutamine synthetase: XJ27_06125, XJ27_06135, XJ27_16705.
  D-Glycerate => 2-Phospho-D-glycerate. D-Glycerate + ATP <=> 2-Phospho-D-glycerate + ADP (R08572, EC 2.7.1.165). Catalysed by glycerate 2-kinase: XJ27_15455.
  Acetate => Acetyl-CoA. ATP + Acetate + CoA <=> AMP + Diphosphate + Acetyl-CoA (R00235, EC 6.2.1.1). Catalysed by acetyl-CoA synthetase: XJ27_14595.
  4-Hydroxy-2-oxoglutarate <=> Pyruvate + Glyoxylate (R00470, EC 4.1.3.42). Catalysed by 2-dehydro-3-deoxyphosphogluconate aldolase / (4S)-4-hydroxy-2-oxoglutarate aldolase: XJ27_04775.
  N-Formylderivatives => Formate. N-Formyl-L-glutamate + H2O <=> Formate + L-Glutamate (R00525, EC 3.5.1.68). Catalysed by N-formylglutamate deformylase: XJ27_00030.
  N-Formylderivatives => Formate. 10-Formyltetrahydrofolate + H2O <=> Formate + Tetrahydrofolate (R00944, EC 3.5.1.10). Catalysed by formyltetrahydrofolate deformylase: XJ27_17380.

Name of this pathway: Glyoxylate and dicarboxylate metabolism - Xanthomonas hortorum
KEGG pathway xhr00630
Class: Metabolism > Carbohydrate metabolism

[Modules complete in this genome]
  Glyoxylate cycle (M00012)
  Glycine cleavage system (M00621)
